E. coli iJR904 (bioasp/meneco-pp): Glycerophospholipid metabolism
Organism: an organism or community that the file does not name
4 reactions.
The model file names no subsystems; reactions are grouped by the subsystem or pathway that their identifiers have in BiGG, VMH, KEGG or MetaCyc, so a group may be only a fragment of its pathway.

reaction | equation | compartment | EC | gene rule | PMID
GPDDA1: Glycerophosphodiester phosphodiesterase (Glycerophosphocholine) | Sn-Glycero-3-phosphocholine + H2O => Choline C5H14NO + H+ + Glycerol 3-phosphate | cytosol | 3.1.4.2, 3.1.4.46 | - | -
GPDDA2: Glycerophosphodiester phosphodiesterase (Glycerophosphoethanolamine) | Sn-Glycero-3-phosphoethanolamine + H2O => H+ + Glycerol 3-phosphate + Ethanolamine | cytosol | 3.1.4.2, 3.1.4.46 | - | -
GPDDA3: Glycerophosphodiester phosphodiesterase (Glycerophosphoserine) | Glycerophosphoserine + H2O => H+ + ser-L + Glycerol 3-phosphate | cytosol | 3.1.4.46 | - | -
GPDDA5: Glycerophosphodiester phosphodiesterase (Glycerophosphoinositol) | Sn-Glycero-3-phospho-1-inositol + H2O => H+ + Myo-Inositol + Glycerol 3-phosphate | cytosol | 3.1.4.44 | - | -